Secondary Metabolites: Shikimate Pathway (SMP0467801)

Organism: Kingella oralis ATCC 51147
Category: Metabolite Pathway / Metabolic
Propagated by homology from SMP0001001

Summary
The biosynthesis of shikimate starts with D-Erythrose-4-phosphate getting transformed into 3-deoxy-D-arabino-heptulosonate-7-phosphate through a phospho-2-dehydro-3-deoxyheptonate aldolase. This is followed by a 3-dehydroquinate synthase converting the 3-deoxy-D-arabino-heptulosonate-7-phosphate into a 3-dehydroquinate which in turn is conveted to 3-dehydroshikimate through a 3-dehydroquinate dehydratase. A this point 3-dehydroshikimate can be turned into Shikimic acid through 2 different reactions involving an NADPH driven Quinate/shikimate dehydrogenase or a NADPH driven shikimate dehydrogenase 2. Shikimate can also be transported through a shikimate:H+ symporter.